2676754.3 (emmamglass/Gardnerella_Pangenome): Arginine and proline metabolism
Organism: Bifidobacteriaceae bacterium NR002
14 reactions and 11 genes.
The model file names no subsystems; reactions are grouped by the subsystem or pathway that their identifiers have in BiGG, VMH, KEGG or MetaCyc, so a group may be only a fragment of its pathway.
Identifiers like lagg:B0E33_10030 are KEGG genes, often of other species, which seem to stand in for this genome's matching genes.

1. 4-Guanidinobutanamide amidohydrolase, EC 3.5.1.4
   4-Guanidinobutanamide + H2O → 4-Guanidinobutanoate + NH3  (cytosol)
   Genes: lagg:B0E33_10030 or vei:Veis_0353

2. rxn05124, EC 1.4.3.-, 1.4.3.M3
   O2 + gamma-L-Glutamylputrescine + H2O → gamma-glutamyl-gamma-butyraldehyde + H2O2 + NH3  (cytosol)
   Genes: bac:BamMC406_5161

3. Acetyl-Coa:Putrescine N-Acetyltransferase, EC 2.3.1.57
   Putrescine + Acetyl-CoA → N-Acetylputrescine + CoA + H+  (cytosol)
   Genes: wcf:C6P13_05560

4. L-erythro-4-Hydroxyglutamate:2-oxoglutarate aminotransferase, EC 2.6.1.1, 2.6.1.23
   (2S,4R)-2-amino-4-hydroxypentanedioate + 2-Oxoglutarate ⇌ (2R)-2-hydroxy-4-oxopentanedioate + L-Glutamate  (cytosol)
   Genes: gva:HMPREF0424_1220

5. ATP-L-glutamate 5-phosphotransferase, EC 2.7.2.11
   ATP + L-Glutamate ⇌ L-Glutamyl 5-phosphate + ADP  (cytosol)
   Genes: gva:HMPREF0424_1221

6. Glutamate-5-Semialdehyde Dehydrogenase, Glyoxysome, EC 1.2.1.41
   NADPH + H+ + L-Glutamyl 5-phosphate → L-Glutamate5-semialdehyde + NADP + Phosphate  (cytosol)
   Genes: gva:HMPREF0424_1018

7. HPROa, EC 1.5.1.2
   trans-4-Hydroxy-L-proline + NAD ⇌ 3-Hydroxy-L-1-pyrroline-5-carboxylate + NADH + 2 H+  (cytosol)
   Genes: gva:HMPREF0424_0647

8. L-hydroxyproline dehydrogenase (NADP), EC 1.5.1.2
   NADP + trans-4-Hydroxy-L-proline ⇌ NADPH + 2 H+ + 3-Hydroxy-L-1-pyrroline-5-carboxylate  (cytosol)
   Genes: gva:HMPREF0424_0647

9. Canavanase, EC 3.5.3.1
   H2O + L-Arginine ⇌ Ornithine + Urea  (cytosol)

10. L-Ornithine Ammonia-Lyase (Cyclizing; L-Proline-Forming), EC 4.3.1.12
   Ornithine → L-Proline + NH3  (cytosol)
   Genes: car:cauri_1343

11. rxn05776, EC 3.4.11.5
   L-Proline → H2O  (cytosol)
   Genes: rsa:RSal33209_1811

12. Proline Racemase, EC 5.1.1.4
   L-Proline → D-Proline  (cytosol)
   Genes: hdi:HDIA_0807

13. 1-pyrroline-5-carboxylate reductase, EC 1.5.1.2
   NADP + L-Proline ⇌ 1-Pyrroline-5-carboxylate + NADPH + 2 H+  (cytosol)
   Genes: gva:HMPREF0424_0647

14. 1-pyrroline-5-carboxylate reductase, EC 1.5.1.2
   NAD + L-Proline ⇌ NADH + 2 H+ + 1-Pyrroline-5-carboxylate  (cytosol)
   Genes: gva:HMPREF0424_0647

Genes: lagg:B0E33_10030, vei:Veis_0353, rsa:RSal33209_1811, bac:BamMC406_5161, car:cauri_1343, gva:HMPREF0424_1221, wcf:C6P13_05560, gva:HMPREF0424_1220, gva:HMPREF0424_1018, hdi:HDIA_0807, gva:HMPREF0424_0647